One subsystem of 61648.5 (emmamglass/ProbioticsAndWomensHealth), a genome-scale metabolic model of Kluyvera intermedia: 13 reactions and 11 genes.
The model file names no subsystems; reactions are grouped by the subsystem or pathway that their identifiers have in BiGG, VMH, KEGG or MetaCyc, so a group may be only a fragment of its pathway.
Identifiers like kin:AB182_13545 are KEGG genes, often of other species, which seem to stand in for this genome's matching genes.

- 4--cytidine5-diphospho-2-C-methyl-D-erythritol + ATP <=> 2-phospho-4--cytidine5-diphospho-2-C-methyl-D-erythritol + ADP + H+ in the cytosol. Cdp-Me Kinase (EC 2.7.1.148), encoded by kin:AB182_13545.
- 2-C-methyl-D-erythritol4-phosphate + NADP <=> NADPH + H+ + 1-deoxy-D-xylulose5-phosphate in the cytosol. 1-Deoxy-D-xylulose-5-phosphate isomeroreductase (EC 1.1.1.267), encoded by kin:AB182_20900.
- 2-C-methyl-D-erythritol2-4-cyclodiphosphate + 2 H+ + 2 Reducedferredoxin <=> 1-Hydroxy-2-methyl-2-butenyl 4-diphosphate + H2O + 2 Oxidizedferredoxin in the cytosol. (E)-4-hydroxy-3-methylbut-2-en-1-yl-diphosphate:oxidized ferredoxin (EC 1.17.7.1), encoded by kin:AB182_05950.
- NADH + H+ + 1-Hydroxy-2-methyl-2-butenyl 4-diphosphate => H2O + NAD + DMAPP in the cytosol. (E)-4-hydroxy-3-methylbut-2-en-1-yl diphosphate reductase (EC 1.17.1.2), encoded by sth:STH1670 or kin:AB182_21595.
- Isopentenyldiphosphate <=> DMAPP in the cytosol. Isopentenylpyrophosphate Isomerase (EC 5.3.3.2), encoded by fmr:Fuma_04616 or kin:AB182_03875.
- Isopentenyldiphosphate + DMAPP => PPi + H+ + Geranyldiphosphate in the cytosol. (2E,6E)-farnesyl diphosphate synthetase (EC 2.5.1.1), encoded by kin:AB182_19855.
- Geranyldiphosphate + Isopentenyldiphosphate => Farnesyldiphosphate + PPi + H+ in the cytosol. (2E,6E)-farnesyl diphosphate synthase (EC 2.5.1.10), encoded by kin:AB182_19855.
- 5 Isopentenyldiphosphate + Farnesyldiphosphate => 5 PPi + 5 H+ + Farnesylfarnesylgeraniol in the cytosol. (2E,6E)-Farnesyl-Diphosphate:Isopentenyl-Diphosphate Farnesyltranstransferase (Adding 5 Isopentenyl Units) (EC 2.5.1.90), encoded by kin:AB182_28390.
- NADPH + H+ + 1-Hydroxy-2-methyl-2-butenyl 4-diphosphate => H2O + NADP + Isopentenyldiphosphate in the cytosol. (E)-4-hydroxy-3-methylbut-2-en-1-yl diphosphate reductase (EC 1.17.1.2), encoded by sth:STH1670 or kin:AB182_21595.
- trans,trans,cis-Geranylgeranyl diphosphate + 7 Isopentenyldiphosphate => 7 PPi + 7 H+ + Bactoprenyl diphosphate in the cytosol. Di-Trans,Poly-Cis-Decaprenyl-Diphosphate:Isopentenyl-Diphosphate (EC 2.5.1.31), encoded by kin:AB182_20895.
- ATP + H+ + Isopentenyl phosphate <=> ADP + Isopentenyldiphosphate in the cytosol. Isopentenyl Phosphate Kinase (EC 2.7.4.-, 2.7.4.26), no gene assigned.
- CMP + 2-C-methyl-D-erythritol2-4-cyclodiphosphate => 2-phospho-4--cytidine5-diphospho-2-C-methyl-D-erythritol in the cytosol. 2-C-methyl-D-erythritol 2,4-cyclodiphosphate synthase (EC 4.6.1.12), encoded by kin:AB182_04615.
- Mevalonic acid + 2 NADP + CoA <=> 2 NADPH + 2 H+ + HMG-CoA in the cytosol. (R)-Mevalonate:NADP+ oxidoreductase (CoA acylating) (EC 1.1.1.34), no gene assigned.

Genes: fmr:Fuma_04616, kin:AB182_03875, kin:AB182_13545, kin:AB182_19855, kin:AB182_20900, kin:AB182_20895, kin:AB182_05950, sth:STH1670, kin:AB182_21595, kin:AB182_28390, kin:AB182_04615

Subsystem: Terpenoid backbone biosynthesis